GCF_000154205.1_ASM15420v1_genomic (zimmmermann-kogadeeva-group/GEMsembler): 2'-deoxy-alpha-D-ribose 1-phosphate degradation
Organism: an organism or community that the file does not name
5 reactions and 1 gene.

1. acetaldehyde:NAD+ oxidoreductase (CoA-acetylating), EC 1.2.1.10
   NAD + CoA + Acetaldehyde ⇌ H+ + NADH + Acetyl-CoA  (cytosol)
   KEGG R00228; MetaNetX MNXR95210

2. D-Ribose 1,5-phosphomutase, EC 5.4.2.2, 2.7.5.1
   Ribose 1-phosphate ⇌ ribose-5-phosphate  (cytosol)
   Genes: NZ_DS362249.1_53945_52332
   MetaNetX MNXR106810

3. butanal:NAD+ oxidoreductase (CoA-acylating), EC 1.2.1.10
   NAD + CoA + Butanal ⇌ H+ + NADH + Butyryl-CoA  (cytosol)
   KEGG R01172; MetaNetX MNXR96320

4. 2-Deoxy-D-ribose 1-phosphate 1,5-phosphomutase, EC 5.4.2.7, 2.7.5.6
   deoxyribose-1-phosphate ⇌ deoxyribose-5-phosphate  (cytosol)
   KEGG R02749; MetaNetX MNXR103116

5. D-Ribose 1,5-phosphomutase, EC 5.4.2.2, 2.7.5.1
   Ribose 1-phosphate ⇌ alpha-D-Ribose 5-phosphate  (cytosol)
   Genes: NZ_DS362249.1_53945_52332